blankName (saracardoso/Metabolic_Models): Vitamin D metabolism
Organism: Homo sapiens
28 reactions and 10 genes.

- H+ + NADPH + O2 + vitamin D3 => calcidiol + H2O + NADP+ in the mitochondria. MAR02117 (EC 1.14.13.-), encoded by CYP2E1 or CYP27A1. PMID 7937829. KEGG R03611. Closed in the default model.
- 23s,25-dihydroxyvitamin D3 + H2O + NADP+ <=> calcidiol + H+ + NADPH + O2 in the mitochondria. MAR02130 (EC 1.14.13.-), encoded by COQ6 or CYP2E1 or CYP4V2. PMID 11012668. MetaNetX MNXR103505.
- calcidiol + H+ + NADPH + O2 => (24R)-24,25-dihydroxycalciol + H2O + NADP+ in the mitochondria. MAR02138 (EC 1.14.13.126), encoded by CYP24A1. PMID 12466393, 12485911. Closed in the default model.
- (24R)-24,25-dihydroxycalciol + H+ + NADH + O2 => calcitetrol + H2O + NAD+ in the mitochondria. MAR02140 (EC 1.14.13.126), encoded by CYP24A1. Closed in the default model.
- calcitetrol + H+ + NADPH + O2 => 24-oxo-1alpha,25-dihydroxyvitamin D3 + 2 H2O + NADP+ in the mitochondria. MAR02143 (EC 1.14.13.-), encoded by COQ6 or CYP2E1 or CYP4V2.
- 24-oxo-1alpha,25-dihydroxyvitamin D3 + H+ + NADPH + O2 => 24-oxo-1alpha,23,25-trihydroxyvitamin D3 + H2O + NADP+ in the mitochondria. MAR02145 (EC 1.14.13.-), encoded by COQ6 or CYP2E1 or CYP4V2. PMID 11012668. MetaNetX MNXR103763.
- (24R)-24,25-dihydroxycalciol + H+ + NADPH + O2 => calcitetrol + H2O + NADP+ in the mitochondria. MAR08006, no gene assigned. Closed in the default model.
- (24R)-24,25-dihydroxycalciol + H+ + NADH + O2 => 23S,25,26-trihydroxyvitamin D3 + H2O + NAD+ in the mitochondria. RE1309M (EC 3.4.24.16), encoded by CYP24A1. PMID 11012668. MetaNetX MNXR103507. Closed in the default model.
- 23S,25,26-trihydroxyvitamin D3 + O2 => 25-hydroxyvitamin D3-26,23-lactol + H2O2 in the mitochondria. MAR02134 (EC 1.14.13.-), encoded by COQ6 or CYP2E1 or CYP4V2. PMID 11012668. MetaNetX MNXR103508.
- 25-hydroxyvitamin D3-26,23-lactol + O2 => 25-hydroxyvitamin D3-26,23-lactone + H2O2 in the mitochondria. MAR02136 (EC 1.14.13.-), encoded by COQ6 or CYP2E1 or CYP4V2. PMID 11012668. MetaNetX MNXR103509.
- calcidiol + H+ + NADPH + O2 => calcitriol + H2O + NADP+ in the mitochondria. MAR08008, encoded by LRP2 and CUBN and CYP27B1 and GC. KEGG R03610; MetaNetX MNXR94738. Closed in the default model.
- 23s,25-dihydroxyvitamin D3 + H+ + NADH + O2 => 23S,25,26-trihydroxyvitamin D3 + H2O + NAD+ in the mitochondria. MAR02132 (EC 1.14.13.-), encoded by COQ6 or CYP2E1 or CYP4V2. PMID 11012668. MetaNetX MNXR103507.
- H+ + NADPH + O2 + vitamin D2 => 25-hydroxyvitamin D2 + H2O + NADP+ in the mitochondria. MAR07996 (EC 1.14.13.15), encoded by CYP27A1. MetaNetX MNXR105200.
- 25-hydroxyvitamin D2 + H+ + NADPH + O2 => 24R,25-dihyoxyvitamin D2 + H2O + NADP+ in the mitochondria. MAR07999 (EC 1.14.13.126), encoded by CYP24A1.
- 25-hydroxyvitamin D2 + H+ + NADPH + O2 => 1-alpha,25-dihydroxyvitamin D2 + H2O + NADP+ in the mitochondria. MAR08004, encoded by LRP2 and CUBN and CYP27B1 and GC. MetaNetX MNXR94740. Closed in the default model.
- previtamin D3 => provitamin D3 in the cytosol. MAR08011, no gene assigned. MetaNetX MNXR103353. Closed in the default model.
- provitamin D3 => vitamin D3 in the cytosol. MAR02114, no gene assigned. KEGG R03311; MetaNetX MNXR125322.
- H+ + NADPH + O2 + vitamin D3 => calcidiol + H2O + NADP+ in the cytosol. MAR02115 (EC 1.14.13.159), encoded by CYP2R1. PMID 15465040, 7937829. KEGG R03611; MetaNetX MNXR96979.
- calcidiol + H+ + NADPH + O2 => calcitriol + H2O + NADP+ in the cytosol. MAR02118 (EC 1.14.13.13), encoded by LRP2 and CUBN and CYP27B1 and GC. PMID 11856765, 12855575. KEGG R03610; MetaNetX MNXR124828.
- calcidiol + H+ + NADPH + O2 => 23s,25-dihydroxyvitamin D3 + H2O + NADP+ in the cytosol. MAR02129 (EC 1.14.13.-), encoded by COQ6 or CYP2E1 or CYP4V2. PMID 11012668. MetaNetX MNXR103505.
- 23s,25-dihydroxyvitamin D3 + H+ + NADH + O2 => 23S,25,26-trihydroxyvitamin D3 + H2O + NAD+ in the cytosol. MAR02131 (EC 1.14.13.-), encoded by COQ6 or CYP2E1 or CYP4V2. PMID 11012668. MetaNetX MNXR103506.
- 23S,25,26-trihydroxyvitamin D3 + O2 => 25-hydroxyvitamin D3-26,23-lactol + H2O2 in the cytosol. MAR02133 (EC 1.14.13.-), encoded by COQ6 or CYP2E1 or CYP4V2. PMID 11012668. MetaNetX MNXR103508.
- 25-hydroxyvitamin D3-26,23-lactol + O2 => 25-hydroxyvitamin D3-26,23-lactone + H2O2 in the cytosol. MAR02135 (EC 1.14.13.-), encoded by COQ6 or CYP2E1 or CYP4V2. PMID 11012668. MetaNetX MNXR103509.
- calcidiol + H+ + NADPH + O2 => (24R)-24,25-dihydroxycalciol + H2O + NADP+ in the cytosol. MAR02137 (EC 1.14.13.126), encoded by CYP24A1. PMID 12466393, 12485911. MetaNetX MNXR94736.
- (24R)-24,25-dihydroxycalciol + H+ + NADH + O2 => calcitetrol + H2O + NAD+ in the cytosol. MAR02139 (EC 1.14.13.126), encoded by CYP24A1.
- calcitetrol + H+ + NADPH + O2 => 24-oxo-1alpha,25-dihydroxyvitamin D3 + 2 H2O + NADP+ in the cytosol. MAR02142 (EC 1.14.13.-), encoded by COQ6 or CYP2E1 or CYP4V2.
- 24-oxo-1alpha,25-dihydroxyvitamin D3 + H+ + NADPH + O2 => 24-oxo-1alpha,23,25-trihydroxyvitamin D3 + H2O + NADP+ in the cytosol. MAR02144 (EC 1.14.13.-), encoded by COQ6 or CYP2E1 or CYP4V2. PMID 11012668. MetaNetX MNXR103763.
- previtamin D3 => vitamin D3 in the cytosol. MAR08014, no gene assigned. MetaNetX MNXR105197. Closed in the default model.

Genes: CYP2R1, CYP2E1, CYP27A1, LRP2, CUBN, CYP27B1, GC, COQ6, CYP4V2, CYP24A1